Pathway: 2-Oxocarboxylic acid metabolism - Azotobacter chroococcum
KEGG pathway acx01210
Organism: Azotobacter chroococcum (Prokaryotes > Bacteria > other Gammaproteobacteria > Azotobacter)
Genes are placed on KEGG's reference pathway by orthology. The organism may not use every step.
Class: Pathway map

[Valine/isoleucine biosynthesis, pyruvate => valine / 2-oxobutanoate => isoleucine (module M00019, complete in this genome)]
(1) Pyruvate => (S)-2-Acetolactate. (S)-2-Acetolactate + CO2 <=> 2 Pyruvate (R00226, EC 2.2.1.6). Catalysed by acetolactate synthase I/II/III large subunit: ilvI (Achr_8160); acetolactate synthase I/III small subunit: ilvH (Achr_8170).
(2) (S)-2-Acetolactate <=> 3-Hydroxy-3-methyl-2-oxobutanoic acid (R05071, EC 1.1.1.86). Catalysed by ketol-acid reductoisomerase: ilvC (Achr_8180).
(3) 3-Hydroxy-3-methyl-2-oxobutanoic acid => (R)-2,3-Dihydroxy-3-methylbutanoate. (R)-2,3-Dihydroxy-3-methylbutanoate + NADP+ <=> 3-Hydroxy-3-methyl-2-oxobutanoic acid + NADPH + H+ (R04440, EC 1.1.1.86). Catalysed by ketol-acid reductoisomerase: ilvC.
Alternative to steps 2-3: (S)-2-Acetolactate => (R)-2,3-Dihydroxy-3-methylbutanoate. (R)-2,3-Dihydroxy-3-methylbutanoate + NADP+ <=> (S)-2-Acetolactate + NADPH + H+ (R04439, EC 1.1.1.86). Catalysed by ketol-acid reductoisomerase: ilvC.
(4) (R)-2,3-Dihydroxy-3-methylbutanoate => 3-Methyl-2-oxobutanoic acid. (R)-2,3-Dihydroxy-3-methylbutanoate <=> 3-Methyl-2-oxobutanoic acid + H2O (R04441, EC 4.2.1.9). Catalysed by dihydroxy-acid dehydratase: ilvD (Achr_4040).
(5) 3-Methyl-2-oxobutanoic acid <=> L-Valine. L-Valine + 2-Oxoglutarate <=> 3-Methyl-2-oxobutanoic acid + L-Glutamate (R01214, EC 2.6.1.42). Catalysed by branched-chain amino acid aminotransferase: ilvE (Achr_6890).
(6) New starting compound: 2-Oxobutanoate => (S)-2-Aceto-2-hydroxybutanoate. Pyruvate + 2-Oxobutanoate <=> (S)-2-Aceto-2-hydroxybutanoate + CO2 (R08648, EC 2.2.1.6). Catalysed by acetolactate synthase I/II/III large subunit: ilvI; acetolactate synthase I/III small subunit: ilvH.
(7) (S)-2-Aceto-2-hydroxybutanoate <=> (R)-3-Hydroxy-3-methyl-2-oxopentanoate (R05069, EC 1.1.1.86). Catalysed by ketol-acid reductoisomerase: ilvC.
(8) (R)-3-Hydroxy-3-methyl-2-oxopentanoate => (R)-2,3-Dihydroxy-3-methylpentanoate. (R)-2,3-Dihydroxy-3-methylpentanoate + NADP+ <=> (R)-3-Hydroxy-3-methyl-2-oxopentanoate + NADPH + H+ (R05068, EC 1.1.1.86). Catalysed by ketol-acid reductoisomerase: ilvC.
(9) (R)-2,3-Dihydroxy-3-methylpentanoate => (S)-3-Methyl-2-oxopentanoic acid. (R)-2,3-Dihydroxy-3-methylpentanoate <=> (S)-3-Methyl-2-oxopentanoic acid + H2O (R05070, EC 4.2.1.9). Catalysed by dihydroxy-acid dehydratase: ilvD.
(10) (S)-3-Methyl-2-oxopentanoic acid <=> L-Isoleucine. L-Isoleucine + 2-Oxoglutarate <=> (S)-3-Methyl-2-oxopentanoic acid + L-Glutamate (R02199, EC 2.6.1.42). Catalysed by branched-chain amino acid aminotransferase: ilvE.

[Citrate cycle, first carbon oxidation, oxaloacetate => 2-oxoglutarate (module M00010, complete in this genome)]
(1) Oxaloacetate + Acetyl-CoA => Citrate. Citrate + CoA <=> Acetyl-CoA + H2O + Oxaloacetate (R00351, EC 2.3.3.1, 2.3.3.5). Catalysed by citrate synthase: gltA (Achr_18030); 2-methylcitrate synthase: prpC (Achr_23320).
(2) Citrate => Isocitrate. Citrate <=> cis-Aconitate + H2O (R01325, EC 4.2.1.3). Catalysed by aconitate hydratase: acnA (Achr_24870); aconitate hydratase 2 / 2-methylisocitrate dehydratase: acnB (Achr_23090), acnB (Achr_2760). Then: Isocitrate <=> cis-Aconitate + H2O (R01900, EC 4.2.1.3). Catalysed by aconitate hydratase: acnA; aconitate hydratase 2 / 2-methylisocitrate dehydratase: acnB. Alternatively: Citrate <=> Isocitrate (R01324, EC 4.2.1.3). Catalysed by aconitate hydratase: acnA; aconitate hydratase 2 / 2-methylisocitrate dehydratase: acnB.
(3) Isocitrate => 2-Oxoglutarate. Isocitrate + NADP+ <=> Oxalosuccinate + NADPH + H+ (R01899, EC 1.1.1.42). Catalysed by isocitrate dehydrogenase: icd (Achr_19440). Then: Oxalosuccinate <=> 2-Oxoglutarate + CO2 (R00268, EC 1.1.1.42). Catalysed by isocitrate dehydrogenase: icd. Alternatively: Isocitrate + NADP+ <=> 2-Oxoglutarate + CO2 + NADPH + H+ (R00267, EC 1.1.1.42). Catalysed by isocitrate dehydrogenase: icd.

[Ornithine biosynthesis, glutamate => ornithine (module M00028, complete in this genome)]
(1) L-Glutamate => N-Acetyl-L-glutamate. Acetyl-CoA + L-Glutamate <=> CoA + N-Acetyl-L-glutamate (R00259, EC 2.3.1.1). Catalysed by glutamate N-acetyltransferase / amino-acid N-acetyltransferase: argJ (Achr_29310); amino-acid N-acetyltransferase: argA (Achr_36190); N-acetylglutamate synthase: Achr_30550.
(2) N-Acetyl-L-glutamate => N-Acetyl-L-glutamate 5-phosphate. ATP + N-Acetyl-L-glutamate <=> ADP + N-Acetyl-L-glutamate 5-phosphate (R02649, EC 2.7.2.8). Catalysed by acetylglutamate kinase: argB (Achr_38620).
(3) N-Acetyl-L-glutamate 5-phosphate => N-Acetyl-L-glutamate 5-semialdehyde. N-Acetyl-L-glutamate 5-semialdehyde + Orthophosphate + NADP+ <=> N-Acetyl-L-glutamate 5-phosphate + NADPH + H+ (R03443, EC 1.2.1.38). Catalysed by N-acetyl-gamma-glutamyl-phosphate reductase: argC (Achr_5470).
(4) N-Acetyl-L-glutamate 5-semialdehyde => N-Acetylornithine. N-Acetylornithine + 2-Oxoglutarate <=> N-Acetyl-L-glutamate 5-semialdehyde + L-Glutamate (R02283, EC 2.6.1.11). Catalysed by acetylornithine/N-succinyldiaminopimelate aminotransferase: Achr_36360.
(5) N-Acetylornithine => L-Ornithine. N-Acetylornithine + H2O <=> Acetate + L-Ornithine (R00669, EC 3.5.1.16). Catalysed by acetylornithine deacetylase: argE (Achr_36200). Alternatively: N-Acetylornithine + L-Glutamate <=> L-Ornithine + N-Acetyl-L-glutamate (R02282, EC 2.3.1.35). Catalysed by glutamate N-acetyltransferase / amino-acid N-acetyltransferase: argJ.

[Leucine biosynthesis, 2-oxoisovalerate => 2-oxoisocaproate (module M00432, complete in this genome)]
(1) 3-Methyl-2-oxobutanoic acid + Acetyl-CoA => alpha-Isopropylmalate. alpha-Isopropylmalate + CoA <=> Acetyl-CoA + 3-Methyl-2-oxobutanoic acid + H2O (R01213, EC 2.3.3.13). Catalysed by 2-isopropylmalate synthase: leuA (Achr_10290), leuA (Achr_8290).
(2) alpha-Isopropylmalate => (2R,3S)-3-Isopropylmalate. alpha-Isopropylmalate <=> 2-Isopropylmaleate + H2O (R03968, EC 4.2.1.33). Catalysed by 3-isopropylmalate/(R)-2-methylmalate dehydratase large subunit: leuC (Achr_14100); 3-isopropylmalate/(R)-2-methylmalate dehydratase small subunit: leuD (Achr_14110). Then: (2R,3S)-3-Isopropylmalate <=> 2-Isopropylmaleate + H2O (R04001, EC 4.2.1.33). Catalysed by 3-isopropylmalate/(R)-2-methylmalate dehydratase large subunit: leuC; 3-isopropylmalate/(R)-2-methylmalate dehydratase small subunit: leuD.
(3) (2R,3S)-3-Isopropylmalate => 4-Methyl-2-oxopentanoate. (2R,3S)-3-Isopropylmalate + NAD+ <=> (2S)-2-Isopropyl-3-oxosuccinate + NADH + H+ (R04426, EC 1.1.1.85). Catalysed by 3-isopropylmalate dehydrogenase: leuB (Achr_14120). Then: 4-Methyl-2-oxopentanoate + CO2 <=> (2S)-2-Isopropyl-3-oxosuccinate (R01652). Non-enzymatic.

[Ectoine biosynthesis, aspartate => ectoine (module M00033, partly present)]
(1) L-Aspartate => 4-Phospho-L-aspartate. ATP + L-Aspartate <=> ADP + 4-Phospho-L-aspartate (R00480, EC 2.7.2.4). Catalysed by aspartate kinase: lysC (Achr_13920).
(2) 4-Phospho-L-aspartate => L-Aspartate 4-semialdehyde. L-Aspartate 4-semialdehyde + Orthophosphate + NADP+ <=> 4-Phospho-L-aspartate + NADPH + H+ (R02291, EC 1.2.1.11). Catalysed by aspartate-semialdehyde dehydrogenase: asd (Achr_14130), Achr_14140.
(3) L-Aspartate 4-semialdehyde => L-2,4-Diaminobutanoate. L-Glutamate + L-Aspartate 4-semialdehyde <=> 2-Oxoglutarate + L-2,4-Diaminobutanoate (R06977, EC 2.6.1.76). Catalysed by diaminobutyrate-2-oxoglutarate transaminase: Achr_38860.
(4) L-2,4-Diaminobutanoate => N(gamma)-Acetyldiaminobutyrate. Reaction R06978. No gene is listed for this step.
(5) N(gamma)-Acetyldiaminobutyrate => Ectoine. Reaction R06979. No gene is listed for this step.

[Isoleucine biosynthesis, pyruvate => 2-oxobutanoate (module M00535, partly present)]
(1) Pyruvate => (R)-2-Methylmalate. Reaction R07399. No gene is listed for this step.
(2) (R)-2-Methylmalate => 2-Methylmaleate. (R)-2-Methylmalate <=> 2-Methylmaleate + H2O (R03896, EC 4.2.1.35). Catalysed by 3-isopropylmalate/(R)-2-methylmalate dehydratase large subunit: leuC; 3-isopropylmalate/(R)-2-methylmalate dehydratase small subunit: leuD.
(3) 2-Methylmaleate => D-erythro-3-Methylmalate. 2-Methylmaleate + H2O <=> D-erythro-3-Methylmalate (R03898, EC 4.2.1.35). Catalysed by 3-isopropylmalate/(R)-2-methylmalate dehydratase large subunit: leuC; 3-isopropylmalate/(R)-2-methylmalate dehydratase small subunit: leuD.
(4) D-erythro-3-Methylmalate => 2-Oxobutanoate. 2-Oxobutanoate + CO2 + NADH + H+ <=> D-erythro-3-Methylmalate + NAD+ (R00994, EC 1.1.1.85). Catalysed by 3-isopropylmalate dehydrogenase: leuB.

[Further reactions]
2-Oxoglutarate <=> L-Glutamate. L-Alanine + 2-Oxoglutarate <=> Pyruvate + L-Glutamate (R00258, EC 2.6.1.2). Catalysed by alanine-synthesizing transaminase: alaT (Achr_27360).
2-Oxoglutarate => Succinyl-CoA. 2-Oxoglutarate + CoA + NAD+ <=> Succinyl-CoA + CO2 + NADH + H+ (R08549, EC 1.2.1.105). Catalysed by 2-oxoglutarate dehydrogenase E1 component: sucA (Achr_18090); dihydrolipoyl dehydrogenase: lpdA (Achr_18110); 2-oxoglutarate dehydrogenase E2 component (dihydrolipoamide succinyltransferase): sucB (Achr_18100).
2-Oxoadipate => Glutaryl-CoA. 2-Oxoadipate + CoA + NAD+ <=> Glutaryl-CoA + CO2 + NADH + H+ (R01933, EC 1.2.1.-). Catalysed by dihydrolipoyl dehydrogenase: lpdA; 2-oxoglutarate dehydrogenase E2 component (dihydrolipoamide succinyltransferase): sucB.
Pyruvate => Acetyl-CoA. Pyruvate + CoA + NAD+ <=> Acetyl-CoA + CO2 + NADH + H+ (R00209, EC 1.2.1.104). Catalysed by pyruvate dehydrogenase E1 component subunit alpha: pdhA (Achr_5310); pyruvate dehydrogenase E1 component subunit beta: pdhB (Achr_5320); pyruvate dehydrogenase E1 component: aceE (Achr_6870); dihydrolipoyl dehydrogenase: lpdA; pyruvate dehydrogenase E2 component (dihydrolipoyllysine-residue acetyltransferase): pdhC (Achr_5330), aceF (Achr_6860), acoC (Achr_8730).
3-Methyl-2-oxobutanoic acid => 2-Methylpropanoyl-CoA. 3-Methyl-2-oxobutanoic acid + CoA + NAD+ <=> 2-Methylpropanoyl-CoA + CO2 + NADH + H+ (R01210, EC 1.2.1.25). Catalysed by 2-oxoisovalerate dehydrogenase E1 component subunit alpha: Achr_31390; 2-oxoisovalerate dehydrogenase E1 component subunit beta: Achr_31380; dihydrolipoyl dehydrogenase: lpdA; 2-oxoisovalerate dehydrogenase E2 component (dihydrolipoyl transacylase): Achr_31370.
2-Oxobutanoate <=> (S)-2-Aminobutanoate. (S)-2-Aminobutanoate + 2-Oxoglutarate <=> 2-Oxobutanoate + L-Glutamate (R10991, EC 2.6.1.42). Catalysed by branched-chain amino acid aminotransferase: ilvE.
(S)-3-Methyl-2-oxopentanoic acid => (S)-2-Methylbutanoyl-CoA. (S)-3-Methyl-2-oxopentanoic acid + CoA + NAD+ <=> (S)-2-Methylbutanoyl-CoA + CO2 + NADH + H+ (R03171, EC 1.2.1.25). Catalysed by 2-oxoisovalerate dehydrogenase E1 component subunit alpha: Achr_31390; 2-oxoisovalerate dehydrogenase E1 component subunit beta: Achr_31380; dihydrolipoyl dehydrogenase: lpdA; 2-oxoisovalerate dehydrogenase E2 component (dihydrolipoyl transacylase): Achr_31370.
alpha-Isopropylmalate => (2R,3S)-3-Isopropylmalate. (2R,3S)-3-Isopropylmalate <=> alpha-Isopropylmalate (R10170, EC 4.2.1.33). Catalysed by 3-isopropylmalate/(R)-2-methylmalate dehydratase large subunit: leuC; 3-isopropylmalate/(R)-2-methylmalate dehydratase small subunit: leuD.
(2R,3S)-3-Isopropylmalate => 4-Methyl-2-oxopentanoate. (2R,3S)-3-Isopropylmalate + NAD+ <=> 4-Methyl-2-oxopentanoate + CO2 + NADH + H+ (R10052, EC 1.1.1.85). Catalysed by 3-isopropylmalate dehydrogenase: leuB.
4-Methyl-2-oxopentanoate <=> L-Leucine. L-Leucine + 2-Oxoglutarate <=> 4-Methyl-2-oxopentanoate + L-Glutamate (R01090, EC 2.6.1.42). Catalysed by branched-chain amino acid aminotransferase: ilvE.
4-Methyl-2-oxopentanoate => 3-Methylbutanoyl-CoA. 4-Methyl-2-oxopentanoate + CoA + NAD+ <=> 3-Methylbutanoyl-CoA + CO2 + NADH + H+ (R01651, EC 1.2.1.25). Catalysed by 2-oxoisovalerate dehydrogenase E1 component subunit alpha: Achr_31390; 2-oxoisovalerate dehydrogenase E1 component subunit beta: Achr_31380; dihydrolipoyl dehydrogenase: lpdA; 2-oxoisovalerate dehydrogenase E2 component (dihydrolipoyl transacylase): Achr_31370.
2-(2'-Methylthio)ethylmalic acid <=> 3-(2'-Methylthio)ethylmalic acid (R08620, EC 4.2.1.170). Catalysed by 3-isopropylmalate/(R)-2-methylmalate dehydratase large subunit: leuC.
Links 2-Oxo-5-methylthiopentanoic acid and Homomethionine. 2-Oxo-5-methylthiopentanoic acid + L-Amino acid <=> Homomethionine + 2-Oxo acid (R08622, EC 2.6.1.-). Catalysed by branched-chain amino acid aminotransferase: ilvE.
2-(3'-Methylthio)propylmalic acid <=> 3-(3'-Methylthio)propylmalic acid (R08624, EC 4.2.1.170). Catalysed by 3-isopropylmalate/(R)-2-methylmalate dehydratase large subunit: leuC.
Links 2-Oxo-6-methylthiohexanoic acid and Dihomomethionine. 2-Oxo-6-methylthiohexanoic acid + L-Amino acid <=> Dihomomethionine + 2-Oxo acid (R08626, EC 2.6.1.-). Catalysed by branched-chain amino acid aminotransferase: ilvE.
2-(4'-Methylthio)butylmalic acid <=> 3-(4'-Methylthio)butylmalic acid (R08628, EC 4.2.1.170). Catalysed by 3-isopropylmalate/(R)-2-methylmalate dehydratase large subunit: leuC.
2-(5'-Methylthio)pentylmalic acid <=> 3-(5'-Methylthio)pentylmalic acid (R08634, EC 4.2.1.170). Catalysed by 3-isopropylmalate/(R)-2-methylmalate dehydratase large subunit: leuC.
2-(6'-Methylthio)hexylmalic acid <=> 3-(6'-Methylthio)hexylmalic acid (R08641, EC 4.2.1.170). Catalysed by 3-isopropylmalate/(R)-2-methylmalate dehydratase large subunit: leuC.
2-(7'-Methylthio)heptylmalic acid <=> 3-(7'-Methylthio)heptylmalic acid (R08645, EC 4.2.1.170). Catalysed by 3-isopropylmalate/(R)-2-methylmalate dehydratase large subunit: leuC.

[Modules complete in this genome]
Valine/isoleucine biosynthesis, pyruvate => valine / 2-oxobutanoate => isoleucine (M00019)
Ornithine biosynthesis, glutamate => ornithine (M00028)
Citrate cycle, first carbon oxidation, oxaloacetate => 2-oxoglutarate (M00010)
Citrate cycle, second carbon oxidation, 2-oxoglutarate => oxaloacetate (M00011)
Leucine biosynthesis, 2-oxoisovalerate => 2-oxoisocaproate (M00432)
Pyruvate oxidation, pyruvate => acetyl-CoA (M00307)
